Phosphatidylethanolamine Biosynthesis PE(22:6(4Z,7Z,10Z,13Z,16Z,19Z)/16:1(9Z)) (SMP0015813, PW016685)

Organism: Homo sapiens
Category: Metabolite Pathway / Metabolic

Summary
Phosphatidylethanolamines (PE) are a class of phospholipids that incorporate a phosphoric acid headgroup into a diacylglycerol backbone. They are the second most abundant phospholipid in eukaryotic cell membranes, and contrary to phosphatidylcholine, it is concentrated with phosphatidylserine in the cell membrane's inner leaflet. In Homo sapiens, there exist two phosphatidylethanolamine biosynthesis pathways. In the visualization, all enzymes that are dark green in colour are membrane-localized. The first pathway synthesizes phosphatidylethanolamine from ethanolamine via the Kennedy pathway. First, the cytosol-localized enzyme choline/ethanolamine kinase catalyzes the conversion of choline into phosphocholine. Second, choline-phosphate cytidylyltransferase, localized to the endoplasmic reticulum membrane, catalyzes the conversion of phosphocholine to CDP-choline. Last, choline/ethanolaminephosphotransferase catalyzes phosphatidylcholine biosynthesis from CDP-choline. It requires either magnesium or manganese ions as cofactors. Phosphatidylethanolamine is also synthesized from phosphatidylserine at the mitochondrial inner membrane by phosphatidylserine decarboxylase. Phosphatidylserine, itself, is synthesized using a base-exchange reaction with phosphatidylcholine. This reaction is catalyzed by phosphatidylserine synthase which is located in the endoplasmic reticulum membrane.

Reactions
1. Ethanolamine + Adenosine triphosphate => Adenosine diphosphate + Hydrogen Ion + O-Phosphoethanolamine; enzyme: Choline kinase alpha (CHKA); EC 2.7.1.82
2. Cytidine triphosphate + O-Phosphoethanolamine => CDP-Ethanolamine + Pyrophosphate; enzyme: Ethanolamine-phosphate cytidylyltransferase (PCYT2); EC 2.7.7.14
3. CDP-Ethanolamine + DG(22:6(4Z,7Z,10Z,13Z,16Z,19Z)/16:1(9Z)/0:0) => Cytidine monophosphate + PE(22:6(4Z,7Z,10Z,13Z,16Z,19Z)/16:1(9Z)); enzyme: Choline/ethanolaminephosphotransferase 1 (CEPT1)
4. PC(22:6(4Z,7Z,10Z,13Z,16Z,19Z)/16:1(9Z)) + L-Serine => PS(22:6(4Z,7Z,10Z,13Z,16Z,19Z)/16:1(9Z)) + Choline; enzyme: Phosphatidylserine synthase 1 (PTDSS1); EC 2.7.8.-
5. PS(22:6(4Z,7Z,10Z,13Z,16Z,19Z)/16:1(9Z)) => PE(22:6(4Z,7Z,10Z,13Z,16Z,19Z)/16:1(9Z)) + Carbon dioxide; enzyme: Phosphatidylserine decarboxylase proenzyme (PISD)

Linked pathways
Phosphatidylcholine Biosynthesis via PC(22:6(4Z,7Z,10Z,13Z,16Z,19Z)/16:1(9Z))

Proteins
Phosphatidylserine synthase 1 (PTDSS1, P48651); Phosphatidylserine decarboxylase proenzyme (PISD, Q9UG56); Ethanolamine-phosphate cytidylyltransferase (PCYT2, Q99447); Choline/ethanolaminephosphotransferase 1 (CEPT1, Q9Y6K0); Choline kinase alpha (CHKA, P35790)

Metabolites
Adenosine diphosphate; Adenosine triphosphate; CDP-Ethanolamine; Carbon dioxide; Choline; Cytidine monophosphate; Cytidine triphosphate; DG(22:6(4Z,7Z,10Z,13Z,16Z,19Z)/16:1(9Z)/0:0); Ethanolamine; Hydrogen Ion; L-Serine; O-Phosphoethanolamine; PC(22:6(4Z,7Z,10Z,13Z,16Z,19Z)/16:1(9Z)); PE(22:6(4Z,7Z,10Z,13Z,16Z,19Z)/16:1(9Z)); PS(22:6(4Z,7Z,10Z,13Z,16Z,19Z)/16:1(9Z)); Pyrophosphate

References
PMID 22791820, PMID 10893425, PMID 19915674, PMID 1618328, PMID 16554811, PMID 15489334, PMID 9083101, PMID 14702039